679192.3 (emmamglass/ProbioticsAndWomensHealth): Fatty acid biosynthesis
Organism: Bulleidia extructa W1219
8 reactions and 2 genes.
The model file names no subsystems; reactions are grouped by the subsystem or pathway that their identifiers have in BiGG, VMH, KEGG or MetaCyc, so a group may be only a fragment of its pathway.
Identifiers like euc:EC1_01390 are KEGG genes, often of other species, which seem to stand in for this genome's matching genes.

reaction | equation | compartment | EC | gene rule | PMID
rxn31257_c: (3R)-3-Hydroxypalmitoyl-[acyl-carrier-protein]:NADP+ oxidoreductase | R-3-hydroxypalmitoyl-acyl-carrierprotein- + NADP + 2 H+ ⇌ 3-oxohexadecanoyl-acp + NADPH | cytosol | 1.1.1.100, 2.3.1.85, 2.3.1.86 | euc:EC1_01390 | -
rxn38489_c: 3-Oxo-Dodecanoyl-[Acyl-Carrier Protein] Reductase | D-3-Hydroxydodecanoyl-[acp] + NADP ⇌ 3-oxododecanoyl-acp + NADPH | cytosol | 1.1.1.100, 2.3.1.85, 2.3.1.86 | euc:EC1_01390 | -
rxn31255_c: (3R)-3-Hydroxydecanoyl-[acyl-carrier-protein]:NADP+ oxidoreductase | (R)-3-Hydroxydecanoyl-[acyl-carrier protein] + NADP ⇌ 3-oxodecanoyl-acp + NADPH + H+ | cytosol | 1.1.1.100, 2.3.1.85, 2.3.1.86 | euc:EC1_01390 | -
rxn31254_c: (3R)-3-Hydroxybutanoyl-[acyl-carrier protein]:NADP+ oxidoreductase | (R)-3-Hydroxybutanoyl-[acyl-carrier protein] + NADP ⇌ Acetoacetyl-ACP + NADPH | cytosol | 1.1.1.100, 2.3.1.85, 2.3.1.86 | euc:EC1_01390 | -
rxn38492_c: 3-Oxo-Meristoyl-[Acyl-Carrier Protein] Reductase | HMA + NADP ⇌ 3-oxotetradecanoyl-acp + NADPH | cytosol | 1.1.1.100, 2.3.1.85, 2.3.1.86 | euc:EC1_01390 | -
rxn31256_c: (3R)-3-Hydroxyoctanoyl-[acyl-carrier-protein]:NADP+ oxidoreductase | (R)-3-Hydroxyoctanoyl-[acyl-carrier protein] + NADP ⇌ 3-oxooctanoyl-acp + NADPH + H+ | cytosol | 1.1.1.100, 2.3.1.85, 2.3.1.86 | euc:EC1_01390 | -
rxn38484_c: 3-Hydroxyhexanoyl-[Acyl-Carrier Protein] Reductase | D-3-Hydroxyhexanoyl-[acp] + NADP ⇌ 3-Oxohexanoyl-[acp] + NADPH | cytosol | 1.1.1.100, 2.3.1.85, 2.3.1.86 | euc:EC1_01390 | -
rxn37337_c: Acyl-Coenzyme A Ligase | ATP + CoA + Palmitate → PPi + AMP + H+ + Palmitoyl-CoA | cytosol | 6.2.1.3 | cdy:F3K33_18190 | -

Genes: euc:EC1_01390, cdy:F3K33_18190